Galactoglycerolipid metabolism in Synechococcus elongatus PCC 7942 = FACHB-805
Subsystem of Model_iJB785 (dwelkie/iJB785-Matlab-2016-PNAS), a genome-scale metabolic model of Synechococcus elongatus PCC 7942 = FACHB-805. It holds 14 reactions and 4 genes.

1. Stearoyl ACP delta-9 desaturase
   Oxygen + H+ + NADPH + Octadecanoyl-[acyl-carrier protein] ⇌ Oleoyl-[acyl-carrier protein] + 2 H2O + NADP+  (cytosol)
   Genes: Synpcc7942_2561

2. Palmitoyl ACP delta-9 desaturase
   Oxygen + (9Z)-Hexadecanoyl-[acp] + H+ + NADPH ⇌ Hexadecenoyl-[acyl-carrier protein] + 2 H2O + NADP+  (cytosol)
   Genes: Synpcc7942_2561

3. Monoglucosyldiacylglycerol synthase(16:1(9Z)/16:0)
   UDP-glucose + 1,2-Diacyl-sn-glycerol(16:1(9Z)/16:0) → UDP + H+ + 1,2-Diacyl-3-O-(beta-D-glucopyranosyl)-sn-glycerol(16:1(9Z)/16:0)  (cytosol)
   Genes: Synpcc7942_1083

4. Monoglucosyldiacylglycerol epimerase(16:1(9Z)/16:0)
   1,2-Diacyl-3-O-(beta-D-glucopyranosyl)-sn-glycerol(16:1(9Z)/16:0) → 1,2-Diacyl-3-O-galactosyl-sn-glycerol(16:1(9Z)/16:0)  (cytosol)
   Genes: Synpcc7942_0861

5. UDP-galactose-dependent DGDG synthase(16:1(9Z)/16:0)
   UDP-D-galactose + 1,2-Diacyl-3-O-galactosyl-sn-glycerol(16:1(9Z)/16:0) → UDP + H+ + Digalactosyl-diacylglycerol(16:1(9Z)/16:0)  (cytosol)
   Genes: Synpcc7942_0986

6. Monoglucosyldiacylglycerol synthase(16:1(9Z)/16:1(9Z))
   UDP-glucose + 1,2-Diacyl-sn-glycerol(16:1(9Z)/16:1(9Z)) → UDP + H+ + 1,2-Diacyl-3-O-(beta-D-glucopyranosyl)-sn-glycerol(16:1(9Z)/16:1(9Z))  (cytosol)
   Genes: Synpcc7942_1083

7. Monoglucosyldiacylglycerol epimerase(16:1(9Z)/16:1(9Z))
   1,2-Diacyl-3-O-(beta-D-glucopyranosyl)-sn-glycerol(16:1(9Z)/16:1(9Z)) → 1,2-Diacyl-3-O-galactosyl-sn-glycerol(16:1(9Z)/16:1(9Z))  (cytosol)
   Genes: Synpcc7942_0861

8. UDP-galactose-dependent DGDG synthase(16:1(9Z)/16:1(9Z))
   UDP-D-galactose + 1,2-Diacyl-3-O-galactosyl-sn-glycerol(16:1(9Z)/16:1(9Z)) → UDP + H+ + Digalactosyl-diacylglycerol(16:1(9Z)/16:1(9Z))  (cytosol)
   Genes: Synpcc7942_0986

9. Monoglucosyldiacylglycerol synthase(18:1(9Z)/16:1(9Z))
   UDP-glucose + 1,2-Diacyl-sn-glycerol(18:1(9Z)/16:1(9Z)) → UDP + H+ + 1,2-Diacyl-3-O-(beta-D-glucopyranosyl)-sn-glycerol(18:1(9Z)/16:1(9Z))  (cytosol)
   Genes: Synpcc7942_1083

10. Monoglucosyldiacylglycerol epimerase(18:1(9Z)/16:1(9Z))
   1,2-Diacyl-3-O-(beta-D-glucopyranosyl)-sn-glycerol(18:1(9Z)/16:1(9Z)) → 1,2-Diacyl-3-O-galactosyl-sn-glycerol(18:1(9Z)/16:1(9Z))  (cytosol)
   Genes: Synpcc7942_0861

11. UDP-galactose-dependent DGDG synthase(18:1(9Z)/16:1(9Z))
   UDP-D-galactose + 1,2-Diacyl-3-O-galactosyl-sn-glycerol(18:1(9Z)/16:1(9Z)) → UDP + H+ + Digalactosyl-diacylglycerol(18:1(9Z)/16:1(9Z))  (cytosol)
   Genes: Synpcc7942_0986

12. Monoglucosyldiacylglycerol synthase(18:1(9Z)/16:0)
   UDP-glucose + 1,2-Diacyl-sn-glycerol(18:1(9Z)/16:0) → UDP + H+ + 1,2-Diacyl-3-O-(beta-D-glucopyranosyl)-sn-glycerol(18:1(9Z)/16:0)  (cytosol)
   Genes: Synpcc7942_1083

13. Monoglucosyldiacylglycerol epimerase(18:1(9Z)/16:0)
   1,2-Diacyl-3-O-(beta-D-glucopyranosyl)-sn-glycerol(18:1(9Z)/16:0) → 1,2-Diacyl-3-O-galactosyl-sn-glycerol(18:1(9Z)/16:0)  (cytosol)
   Genes: Synpcc7942_0861

14. UDP-galactose-dependent DGDG synthase(18:1(9Z)/16:0)
   UDP-D-galactose + 1,2-Diacyl-3-O-galactosyl-sn-glycerol(18:1(9Z)/16:0) → UDP + H+ + Digalactosyl-diacylglycerol(18:1(9Z)/16:0)  (cytosol)
   Genes: Synpcc7942_0986